De Novo Triacylglycerol Biosynthesis TG(18:0/22:6(4Z,7Z,10Z,13Z,16Z,19Z)/22:1(13Z)) (SMP0018849, PW019724)

Organism: Homo sapiens
Category: Metabolic

Description:
A triglyceride (TG, triacylglycerol, TAG, or triacylglyceride) is an ester derived from glycerol and three fatty acids. Triglycerides are the main constituents of body fat in humans and other animals, as well as vegetable fat. They are also present in the blood to enable the bidirectional transference of adipose fat and blood glucose from the liver, and are a major component of human skin oils. (Wikipedia) De novo biosynthesis of triglycerides is also known as the phosphatidic acid pathway, and it is mainly associated with the liver and adipose tissue. All membrane-localized enzymes are coloured dark green in the image. First, dihydroxyacetone phosphate (or glycerone phosphate) from glycolysis is used by the cytosolic enzyme glycerol-3-phosphate dehydrogenase [NAD(+)] to synthesize sn-glycerol 3-phosphate. Second, the mitochondrial outer membrane enzyme glycerol-3-phosphate acyltransferase esterifies an acyl-group to the sn-1 position of sn-glycerol 3-phosphate to form 1-acyl-sn-glycerol 3-phosphate (lysophosphatidic acid or LPA). The next three steps are localized to the endoplasmic reticulum membrane. The enzyme 1-acyl-sn-glycerol-3-phosphate acyltransferase converts LPA into phosphatidic acid (1,2-diacyl-sn-glycerol 3-phosphate) by esterifying an acyl-group to the sn-2 position of the glycerol backbone. Next, magnesium-dependent phosphatidate phosphatase catalyzes the conversion of phosphatidic acid into diacylglycerol. Last, the enzyme diacylglycerol O-acyltransferase synthesizes triacylglycerol from diacylglycerol and a fatty acyl-CoA.

Reactions and transport:
1. NADH + Dihydroxyacetone phosphate + Hydrogen Ion => NAD + Glycerol 3-phosphate; enzyme: Glycerol-3-phosphate dehydrogenase [NAD(+)], cytoplasmic (GPD1)
2. Stearoyl-CoA + Glycerol 3-phosphate => Coenzyme A + LPA(18:0/0:0); enzyme: Glycerol-3-phosphate acyltransferase 1, mitochondrial (GPAM)
3. Docosahexaenoyl-CoA + LPA(18:0/0:0) => Coenzyme A + PA(18:0/22:6(4Z,7Z,10Z,13Z,16Z,19Z)); enzyme: 1-acyl-sn-glycerol-3-phosphate acyltransferase alpha (AGPAT1)
4. Water + PA(18:0/22:6(4Z,7Z,10Z,13Z,16Z,19Z)) => DG(18:0/22:6(4Z,7Z,10Z,13Z,16Z,19Z)/0:0) + Phosphate; enzyme: Phosphatidate phosphatase LPIN1 (LPIN1)
5. DG(18:0/22:6(4Z,7Z,10Z,13Z,16Z,19Z)/0:0) + Erucoyl-CoA => Coenzyme A + TG(18:0/22:6(4Z,7Z,10Z,13Z,16Z,19Z)/22:1(13Z)); enzyme: Diacylglycerol O-acyltransferase 1 (DGAT1)

Linked pathways:
Glycolysis via Dihydroxyacetone phosphate

Proteins:
Glycerol-3-phosphate acyltransferase 1, mitochondrial (GPAM, Q9HCL2); Glycerol-3-phosphate dehydrogenase [NAD(+)], cytoplasmic (GPD1, P21695); 1-acyl-sn-glycerol-3-phosphate acyltransferase alpha (AGPAT1, Q99943); Diacylglycerol O-acyltransferase 1 (DGAT1, O75907); Phosphatidate phosphatase LPIN1 (LPIN1, Q14693)

Metabolites:
Coenzyme A; DG(18:0/22:6(4Z,7Z,10Z,13Z,16Z,19Z)/0:0); Dihydroxyacetone phosphate; Docosahexaenoyl-CoA; Erucoyl-CoA; Glycerol 3-phosphate; Hydrogen Ion; LPA(18:0/0:0); NAD; NADH; PA(18:0/22:6(4Z,7Z,10Z,13Z,16Z,19Z)); Phosphate; Stearoyl-CoA; TG(18:0/22:6(4Z,7Z,10Z,13Z,16Z,19Z)/22:1(13Z)); Water

References:
PMID 18238778, PMID 21873652, PMID 16214399, PMID 8944226, PMID 24549054, PMID 7772607, PMID 14702039, PMID 17974005